Path2Models BMID000000140205: Reactions with no subsystem (part 5 of 6)
Organism: Shewanella sediminis (strain HAW-EB3)
793 reactions and 630 genes.

534. MNXR24323_i, EC 3.1.26.12
   RNase G degradation substrate mRNA <=> 2 a single-stranded RNA  (intracellular)
   Genes: MetaCyc_GH7Q_584_MONOMER or MetaCyc_GH7Q_1903_MONOMER or MetaCyc_GH7Q_2732_MONOMER

535. MNXR19663_i, EC 3.1.26.3
   RNase III mRNA processing substrate <=> RNase III processing product mRNA + 2 a single-stranded RNA  (intracellular)
   Genes: MetaCyc_GH7Q_584_MONOMER or MetaCyc_GH7Q_1903_MONOMER or MetaCyc_GH7Q_2732_MONOMER or MetaCyc_GH7Q_1174_MONOMER

536. MNXR38000_i, EC 2.7.7.56
   ribonucleoside diphosphate + an uncharged tRNA <=> a tRNA precursor with a short 3' extension + phosphate  (intracellular)
   Genes: MetaCyc_GH7Q_387_MONOMER

537. MNXR38002_i, EC 3.1.13.5
   a tRNA precursor with a short 3' extension <=> an uncharged tRNA + a nucleoside monophosphate  (intracellular)
   Genes: MetaCyc_GH7Q_2620_MONOMER

538. MNXR38004_i, EC 3.1.13.1
   a nucleoside monophosphate <=> mutated tRNA  (intracellular)
   Genes: MetaCyc_GH7Q_773_MONOMER

539. MNXR37944_i, EC 3.1.13.1
   a tRNA precursor with a 5' extension and a long 3' trailer <=> a tRNA precursor with a 5' extension + a nucleoside monophosphate  (intracellular)
   Genes: MetaCyc_GH7Q_773_MONOMER

540. MNXR37999_i, EC 2.7.7.56
   ribonucleoside diphosphate + a tRNA precursor with a 5' extension <=> a tRNA precursor with a 5' extension and a short 3' extension + phosphate  (intracellular)
   Genes: MetaCyc_GH7Q_387_MONOMER

541. MNXR38001_i, EC 3.1.13.5
   a tRNA precursor with a 5' extension and a short 3' extension <=> a tRNA precursor with a 5' extension + a nucleoside monophosphate  (intracellular)
   Genes: MetaCyc_GH7Q_2620_MONOMER

542. MNXR36946_i, EC 3.6.1.19
   H2O + ribonucleoside triphosphate <=> H(+) + diphosphate(3-) + a nucleoside monophosphate  (intracellular)
   Genes: MetaCyc_GH7Q_1318_MONOMER

543. MNXR61655_i, EC 3.1.26.4
   H2O + a RNA-DNA hybrid <=> DNA + a nucleoside monophosphate  (intracellular)
   Genes: MetaCyc_GH7Q_2054_MONOMER or MetaCyc_GH7Q_3265_MONOMER

544. MNXR61637_i, EC 3.1.11.6
   H2O + single-stranded DNA <=> a single-stranded oligodeoxyribonucleotide + a nucleoside monophosphate  (intracellular)
   Genes: MetaCyc_GH7Q_3445_MONOMER or MetaCyc_GH7Q_3243_MONOMER

545. MNXR61640_i, EC 3.1.13.5
   a nucleoside monophosphate + polynucleotide <=> a tRNA precursor  (intracellular)
   Genes: MetaCyc_GH7Q_2620_MONOMER

546. 5'-ribonucleotide phosphohydrolase, EC 3.1.3.31, 3.1.3.5
   H2O + a nucleoside monophosphate <=> ribonucleoside + phosphate  (intracellular)
   Genes: MetaCyc_GH7Q_1470_MONOMER or MetaCyc_GH7Q_1893_MONOMER or MetaCyc_GH7Q_2434_MONOMER

547. 3'-Ribonucleotide phosphohydrolase, EC 3.1.3.31, 3.1.3.6
   H2O + nucleoside 3'-phosphate <=> ribonucleoside + phosphate  (intracellular)
   Genes: MetaCyc_GH7Q_1325_MONOMER

548. Nucleotide phosphohydrolase, EC 3.1.3.31
   H2O + a nucleotide <=> ribonucleoside + phosphate  (intracellular)
   Genes: MetaCyc_GH7Q_2443_MONOMER

549. MNXR61639_i, EC 3.1.13.3
   H2O + oligonucleotide <=> a nucleoside monophosphate  (intracellular)
   Genes: MetaCyc_GH7Q_811_MONOMER

550. MNXR36846_i, EC 3.1.11.2
   DNA <=> DNA + a nucleoside monophosphate  (intracellular)
   Genes: MetaCyc_GH7Q_1715_MONOMER

551. MNXR36914_i, EC 3.2.2.23
   DNA + 2,6-diamino-5-formamido-4-hydroxypyrimidine <=> a DNA containing ring-opened 7-methylguanine + H2O  (intracellular)
   Genes: MetaCyc_GH7Q_120_MONOMER

552. MNXR64146_i, EC 6.2.1.-
   diphosphate(3-) + AMP + a (R)-2-hydroxy straight chain 2,3,4-saturated fatty acyl CoA <=> CoA + ATP + a (R)-2-hydroxy straight chain 2,3,4-saturated fatty acid  (intracellular)

553. MNXR63860_i, EC 2.7.7.77
   H(+) + MoO2-molybdopterin cofactor + GTP <=> diphosphate(3-) + Mo(VI)-molybdopterin guanine dinucleotide  (intracellular)
   Genes: MetaCyc_GH7Q_124_MONOMER

554. MNXR63945_i, EC 3.1.7.2
   H(+) + diphosphate(3-) + GTP <=> H(+) + guanosine 3'-diphosphate 5'-triphosphate + H2O  (intracellular)
   Genes: MetaCyc_GH7Q_343_MONOMER

555. MNXR21418_i, EC 2.7.7.80
   a carboxy-adenylated small subunit of molybdopterin synthase + diphosphate(3-) <=> a small subunit of molybdopterin synthase + ATP  (intracellular)

556. MNXR63502_i, EC 2.7.7.75
   H(+) + ATP + molybdopterin(3-) <=> diphosphate(3-) + adenylyl-molybdopterin  (intracellular)
   Genes: MetaCyc_GH7Q_123_MONOMER

557. adenylyl-molybdopterin:molybdate molybdate transferase (AMP-forming), EC 2.10.1.1
   H(+) + molybdic acid + adenylyl-molybdopterin <=> 3 H(+) + AMP + H2O + MoO2-molybdopterin cofactor  (intracellular)
   Genes: MetaCyc_GH7Q_123_MONOMER

558. MNXR24304_i, EC 2.1.3.-
   diphosphate(3-) + AMP + MONOMER0-4166 + phosphate <=> carbamoyl phosphate(2-) + EG10487-MONOMER + ATP  (intracellular)
   Genes: MetaCyc_GH7Q_1966_MONOMER

559. MNXR62670_i, EC 6.2.1.3
   2 H(+) + 3-oxocholest-4-en-26-oate + CoA + ATP <=> diphosphate(3-) + AMP + 3-oxocholest-4-en-26-oyl-CoA  (intracellular)
   Genes: MetaCyc_GH7Q_1714_MONOMER or MetaCyc_GH7Q_2621_MONOMER

560. MNXR22341_i, EC 6.2.1.3
   diphosphate(3-) + AMP + 3-[(3aS,4S,7aS)-7a-methyl-1,5-dioxo-octahydro-1H-inden-4-yl]propanoyl-CoA <=> CoA + ATP + 9,17-dioxo-1,2,3,4,10,19-hexanorandrostan-5-oate  (intracellular)
   Genes: MetaCyc_GH7Q_1714_MONOMER or MetaCyc_GH7Q_2621_MONOMER

561. RXN66-484
   pristanate + CoA + ATP <=> pristanoyl-CoA + diphosphate(3-) + AMP  (intracellular)
   Genes: MetaCyc_GH7Q_1714_MONOMER or MetaCyc_GH7Q_2621_MONOMER

562. RXN66-480
   phytenate: C20H37O2 + ATP + CoA <=> phytenoyl-CoA: C41H68N7O17P3S + AMP + diphosphate(3-)  (intracellular)
   Genes: MetaCyc_GH7Q_1714_MONOMER or MetaCyc_GH7Q_2621_MONOMER

563. MNXR2041_i, EC 6.2.1.2, 6.2.1.3
   diphosphate(3-) + AMP + octanoyl-CoA(4-) <=> CoA + ATP + octanoate  (intracellular)
   Genes: MetaCyc_GH7Q_1714_MONOMER or MetaCyc_GH7Q_2621_MONOMER

564. MNXR62071_i, EC 2.7.7.19
   ATP + messenger RNA <=> diphosphate(3-) + messenger RNA  (intracellular)
   Genes: MetaCyc_GH7Q_4035_MONOMER

565. MNXR55353_i, EC 6.2.1.3
   diphosphate(3-) + (Z)-15-tetracosenoyl-CoA + AMP <=> CoA + ATP + nervonate  (intracellular)
   Genes: MetaCyc_GH7Q_1714_MONOMER or MetaCyc_GH7Q_2621_MONOMER

566. MNXR64141_i, EC 6.2.1.-
   diphosphate(3-) + AMP + a 3-methyl-branched 2,3,4-saturated fatty acyl-CoA <=> CoA + ATP + a 3-methyl-branched 2,3,4-saturated fatty acid  (intracellular)
   Genes: MetaCyc_GH7Q_1714_MONOMER or MetaCyc_GH7Q_2621_MONOMER

567. MNXR2015_i, EC 6.2.1.3
   diphosphate(3-) + AMP + linoleoyl-CoA(4-) <=> CoA + linoleate + ATP  (intracellular)
   Genes: MetaCyc_GH7Q_1714_MONOMER or MetaCyc_GH7Q_2621_MONOMER

568. RXN66-483
   a 2-methyl branched 2,3,4-saturated fatty acid: + CoA + ATP <=> a 2-methyl branched 2,3,4-saturated fatty acyl-CoA: + diphosphate(3-) + AMP  (intracellular)
   Genes: MetaCyc_GH7Q_1714_MONOMER or MetaCyc_GH7Q_2621_MONOMER

569. MNXR62726_i, EC 6.2.1.3
   diphosphate(3-) + AMP + eicosapentaenoyl-CoA <=> CoA + all-cis-5,8,11,14,17-icosapentaenoate + ATP  (intracellular)
   Genes: MetaCyc_GH7Q_1714_MONOMER or MetaCyc_GH7Q_2621_MONOMER

570. MNXR55347_i, EC 6.2.1.3
   diphosphate(3-) + AMP + α-linolenoyl-CoA <=> CoA + ATP + alpha-linolenate  (intracellular)
   Genes: MetaCyc_GH7Q_1714_MONOMER or MetaCyc_GH7Q_2621_MONOMER

571. MNXR20434_i, EC 2.7.7.42
   ATP + a glutamine synthase <=> diphosphate(3-) + adenylyl-glutamine synthase  (intracellular)
   Genes: MetaCyc_GH7Q_3967_MONOMER

572. MNXR1994_i, EC 6.2.1.3
   caprate + CoA + ATP <=> diphosphate(3-) + AMP + decanoyl-CoA  (intracellular)
   Genes: MetaCyc_GH7Q_1714_MONOMER or MetaCyc_GH7Q_2621_MONOMER

573. MNXR1984_i, EC 3.1.2.2, 3.1.2.20
   H2O + decanoyl-CoA <=> H(+) + caprate + CoA  (intracellular)

574. MNXR63196_i, EC 6.3.4.19
   2 H(+) + diphosphate(3-) + AMP + a [tRNAIle2]-2-lysidine34 <=> a [tRNAIle2]-cytidine34 + ATP + L-lysinium(1+)  (intracellular)
   Genes: MetaCyc_GH7Q_3263_MONOMER

575. MNXR14612_i, EC 2.7.7.48, 2.7.7.6
   diphosphate(3-) + RNA <=> RNA + ribonucleoside triphosphate  (intracellular)
   Genes: MetaCyc_GH7Q_4437_MONOMER or MetaCyc_GH7Q_4466_MONOMER or MetaCyc_GH7Q_4467_MONOMER

576. MNXR61660_i, EC 3.1.27.1, 3.1.27.5
   RNA + H2O <=> a 3' phosphooligonucleotide + nucleoside 3'-phosphate  (intracellular)
   Genes: MetaCyc_GH7Q_584_MONOMER or MetaCyc_GH7Q_1903_MONOMER or MetaCyc_GH7Q_2732_MONOMER

577. MNXR17217_i, EC 2.7.7.56, 2.7.7.8
   RNA + ribonucleoside diphosphate <=> RNA + phosphate  (intracellular)
   Genes: MetaCyc_GH7Q_3502_MONOMER or MetaCyc_GH7Q_387_MONOMER

578. ATP:nucleoside-diphosphate phosphotransferase, EC 2.7.4.6
   H(+) + ATP + ribonucleoside diphosphate <=> ribonucleoside triphosphate + ADP  (intracellular)
   Genes: MetaCyc_GH7Q_2960_MONOMER

579. MNXR63935_i, EC 2.5.1.75
   Dimethylallyl diphosphate + polynucleotide <=> diphosphate(3-) + a tRNA containing N6-dimethylallyladenosine  (intracellular)
   Genes: MetaCyc_GH7Q_821_MONOMER or MetaCyc_GH7Q_3744_MONOMER

580. diphosphate phosphohydrolase, EC 3.6.1.1
   H(+) + 2 phosphate <=> diphosphate(3-) + H2O  (intracellular)
   Genes: MetaCyc_GH7Q_381_MONOMER or MetaCyc_GH7Q_2255_MONOMER

581. GTP:GTP guanylyltransferase, EC 2.7.7.65
   2 diphosphate(3-) + c-di-GMP(2-) <=> 2 GTP  (intracellular)
   Genes: MetaCyc_GH7Q_643_MONOMER or MetaCyc_GH7Q_856_MONOMER or MetaCyc_GH7Q_890_MONOMER or MetaCyc_GH7Q_891_MONOMER or MetaCyc_GH7Q_1374_MONOMER or MetaCyc_GH7Q_1396_MONOMER or MetaCyc_GH7Q_1456_MONOMER or MetaCyc_GH7Q_1563_MONOMER or MetaCyc_GH7Q_1624_MONOMER or MetaCyc_GH7Q_1770_MONOMER or MetaCyc_GH7Q_2152_MONOMER or MetaCyc_GH7Q_2469_MONOMER or MetaCyc_GH7Q_2589_MONOMER or MetaCyc_GH7Q_3262_MONOMER or MetaCyc_GH7Q_3414_MONOMER or MetaCyc_GH7Q_3427_MONOMER or MetaCyc_GH7Q_3458_MONOMER or MetaCyc_GH7Q_3503_MONOMER or MetaCyc_GH7Q_3543_MONOMER or MetaCyc_GH7Q_3757_MONOMER or MetaCyc_GH7Q_3910_MONOMER or MetaCyc_GH7Q_4095_MONOMER or MetaCyc_GH7Q_4109_MONOMER or MetaCyc_GH7Q_4239_MONOMER

582. MNXR24306_i, EC 3.1.26.12
   a polycistronic tRNA precursor <=> a polycistronic tRNA precursor + a tRNA precursor with a 5' extension and a long 3' trailer  (intracellular)
   Genes: MetaCyc_GH7Q_584_MONOMER or MetaCyc_GH7Q_1903_MONOMER or MetaCyc_GH7Q_2732_MONOMER

583. 2'-Deoxyribonucleoside diphosphate:oxidized-thioredoxin 2'-oxidoreductase, EC 1.17.4.1
   thioredoxin + ribonucleoside diphosphate <=> thioredoxin disulfide + H2O + 2'-deoxyribonucleoside diphosphate  (intracellular)
   Genes: MetaCyc_GH7Q_2394_MONOMER or MetaCyc_GH7Q_2395_MONOMER

584. MNXR5040_i, EC 1.11.1.16
   thioredoxin + hydrogen peroxide <=> thioredoxin disulfide + 2 H2O  (intracellular)
   Genes: MetaCyc_GH7Q_3725_MONOMER

585. MNXR61756_i, EC 3.4.14.2, 3.4.14.4, 3.4.15.1, 3.4.15.4, 3.4.15.5
   H2O + oligopeptide <=> a peptide + dipeptide  (intracellular)
   Genes: MetaCyc_GH7Q_1491_MONOMER or MetaCyc_GH7Q_2790_MONOMER or MetaCyc_GH7Q_2132_MONOMER

586. MNXR61746_i, EC 3.4.11.4
   H2O + tripeptide <=> an L-amino acid + dipeptide  (intracellular)
   Genes: MetaCyc_GH7Q_3789_MONOMER or MetaCyc_GH7Q_4141_MONOMER

587. MNXR61958_i, EC 2.3.2.2
   5-L-glutamyl amino acid + a peptide <=> a (5-L-glutamyl)-L-peptide + an L-amino acid  (intracellular)
   Genes: MetaCyc_GH7Q_973_MONOMER or MetaCyc_GH7Q_2787_MONOMER

588. MNXR36926_i, EC 3.4.13.9
   L-proline + an L-amino acid <=> a dipeptide with proline at carboxy terminal + H2O  (intracellular)
   Genes: MetaCyc_GH7Q_24_MONOMER

589. MNXR61739_i, EC 3.4.11.1, 3.4.11.14, 3.4.11.16, 3.4.11.9, 3.4.16.5, 3.4.17.1, 3.4.17.18, 3.4.17.19
   H2O + a peptide <=> an L-amino acid + a peptide  (intracellular)
   Genes: MetaCyc_GH7Q_2581_MONOMER or MetaCyc_GH7Q_1039_MONOMER or MetaCyc_GH7Q_1531_MONOMER or MetaCyc_GH7Q_1045_MONOMER

590. MNXR61741_i, EC 3.4.11.-, 3.4.11.13, 3.4.11.22, 3.4.11.23
   H2O + protein polypeptide chain <=> an L-amino acid + a peptide  (intracellular)
   Genes: MetaCyc_GH7Q_2581_MONOMER or MetaCyc_GH7Q_4031_MONOMER

591. MNXR61806_i, EC 3.4.24.32, 3.5.1.28
   H2O + peptidoglycan <=> N-acetylmuramate + a peptide  (intracellular)
   Genes: MetaCyc_GH7Q_819_MONOMER

592. MNXR61742_i, EC 3.4.11.15, 3.4.11.20, 3.4.11.21, 3.4.11.3, 3.4.11.6, 3.4.18.1, 3.4.21.-, 3.4.21.1, 3.4.21.10, 3.4.21.100, 3.4.21.102, 3.4.21.103, 3.4.21.106, 3.4.21.107, 3.4.21.108, 3.4.21.109, 3.4.21.112, 3.4.21.117, 3.4.21.118, 3.4.21.12, 3.4.21.19, 3.4.21.2, 3.4.21.20, 3.4.21.25, 3.4.21.26, 3.4.21.3, 3.4.21.34, 3.4.21.35, 3.4.21.36, 3.4.21.37, 3.4.21.39, 3.4.21.4, 3.4.21.48, 3.4.21.49, 3.4.21.50, 3.4.21.53, 3.4.21.57, 3.4.21.59, 3.4.21.61, 3.4.21.62, 3.4.21.63, 3.4.21.64, 3.4.21.65, 3.4.21.66, 3.4.21.67, 3.4.21.70, 3.4.21.71, 3.4.21.76, 3.4.21.78, 3.4.21.79, 3.4.21.80, 3.4.21.81, 3.4.21.82, 3.4.21.90, 3.4.21.91, 3.4.21.92, 3.4.21.93, 3.4.21.94, 3.4.21.96, 3.4.21.97, 3.4.21.99, 3.4.22.1, 3.4.22.10, 3.4.22.15, 3.4.22.16, 3.4.22.2, 3.4.22.25, 3.4.22.27, 3.4.22.3, 3.4.22.30, 3.4.22.31, 3.4.22.32, 3.4.22.33, 3.4.22.34, 3.4.22.35, 3.4.22.37, 3.4.22.38, 3.4.22.39, 3.4.22.41, 3.4.22.42, 3.4.22.43, 3.4.22.44, 3.4.22.46, 3.4.22.47, 3.4.22.48, 3.4.22.50, 3.4.22.51, 3.4.22.52, 3.4.22.6, 3.4.22.67, 3.4.22.7, 3.4.22.8, 3.4.23.1, 3.4.23.12, 3.4.23.16, 3.4.23.18, 3.4.23.19, 3.4.23.2, 3.4.23.20, 3.4.23.21, 3.4.23.22, 3.4.23.23, 3.4.23.24, 3.4.23.25, 3.4.23.26, 3.4.23.28, 3.4.23.29, 3.4.23.3, 3.4.23.30, 3.4.23.31, 3.4.23.32, 3.4.23.34, 3.4.23.40, 3.4.23.41, 3.4.23.42, 3.4.23.44, 3.4.23.47, 3.4.23.49, 3.4.23.5, 3.4.24.1, 3.4.24.11, 3.4.24.12, 3.4.24.15, 3.4.24.17, 3.4.24.18, 3.4.24.20, 3.4.24.21, 3.4.24.22, 3.4.24.23, 3.4.24.24, 3.4.24.25, 3.4.24.26, 3.4.24.27, 3.4.24.28, 3.4.24.29, 3.4.24.30, 3.4.24.31, 3.4.24.33, 3.4.24.34, 3.4.24.35, 3.4.24.36, 3.4.24.37, 3.4.24.38, 3.4.24.39, 3.4.24.40, 3.4.24.41, 3.4.24.42, 3.4.24.43, 3.4.24.44, 3.4.24.45, 3.4.24.46, 3.4.24.47, 3.4.24.48, 3.4.24.49, 3.4.24.50, 3.4.24.51, 3.4.24.52, 3.4.24.53, 3.4.24.54, 3.4.24.6, 3.4.24.60, 3.4.24.61, 3.4.24.62, 3.4.24.63, 3.4.24.65, 3.4.24.66, 3.4.24.67, 3.4.24.69, 3.4.24.72, 3.4.24.73, 3.4.24.74, 3.4.24.78, 3.4.24.81, 3.4.24.83, 3.4.24.85, 3.4.25.1, 5.3.4.1
   protein polypeptide chain <=> a peptide  (intracellular)
   Genes: MetaCyc_GH7Q_1905_MONOMER or MetaCyc_GH7Q_3884_MONOMER or MetaCyc_GH7Q_4209_MONOMER or MetaCyc_GH7Q_1589_MONOMER or MetaCyc_GH7Q_1741_MONOMER or MetaCyc_GH7Q_1587_MONOMER or MetaCyc_GH7Q_2582_MONOMER or MetaCyc_GH7Q_4623_MONOMER

593. MNXR61805_i, EC 3.4.24.3, 3.4.24.7
   a peptide <=> a collagen  (intracellular)
   Genes: MetaCyc_GH7Q_39_MONOMER or MetaCyc_GH7Q_3418_MONOMER

594. MNXR61801_i, EC 3.4.23.43
   a cleaved type IV prepillin + a peptide <=> a type IV prepillin  (intracellular)
   Genes: MetaCyc_GH7Q_445_MONOMER

595. MNXR61783_i, EC 3.4.21.83, 3.4.24.16, 3.4.24.70
   oligopeptide <=> a peptide  (intracellular)
   Genes: MetaCyc_GH7Q_148_MONOMER or MetaCyc_GH7Q_1741_MONOMER or MetaCyc_GH7Q_4522_MONOMER

596. MNXR61813_i, EC 3.4.24.71
   big endothelin <=> endothelin 1 + a peptide  (intracellular)
   Genes: MetaCyc_GH7Q_458_MONOMER or MetaCyc_GH7Q_3642_MONOMER or MetaCyc_GH7Q_3766_MONOMER

597. MNXR61786_i, EC 3.4.21.89
   H2O + a peptide with a leader sequence <=> a leader sequence + a peptide  (intracellular)
   Genes: MetaCyc_GH7Q_1173_MONOMER

598. MNXR61807_i, EC 3.4.24.-, 3.4.24.55, 3.4.24.76, 3.4.24.77
   H2O + protein polypeptide chain <=> a peptide  (intracellular)
   Genes: MetaCyc_GH7Q_1741_MONOMER

599. MNXR61809_i, EC 3.4.24.57
   H2O + a O-sialoglycoprotein <=> a peptide  (intracellular)
   Genes: MetaCyc_GH7Q_1102_MONOMER

600. RXN-13826
   precorrin-7: C44H52N4O14 + S-adenosyl-L-methionine <=> precorrin-8X(7-) + S-adenosyl-L-homocysteine + 2 H(+)  (intracellular)
   Genes: MetaCyc_GH7Q_2157_MONOMER

601. RXN-13824
   precorrin-6B + S-adenosyl-L-methionine <=> precorrin-7: C44H52N4O14 + S-adenosyl-L-homocysteine + CO(2) + 3 H(+)  (intracellular)
   Genes: MetaCyc_GH7Q_2157_MONOMER

602. MNXR64212_i, EC 2.1.1.35
   H(+) + S-adenosyl-L-homocysteine + a tRNA containing 5-methyluridine54 <=> S-adenosyl-L-methionine + a tRNA uridine54  (intracellular)
   Genes: MetaCyc_GH7Q_4489_MONOMER

603. MNXR49698_i, EC 2.1.1.-
   S-adenosyl-L-homocysteine + a methylated methyl acceptor <=> S-adenosyl-L-methionine + a demethylated methyl acceptor  (intracellular)

604. MNXR20389_i, EC 1.4.4.2
   glycine + a [glycine-cleavage complex H protein] N6-lipoyl-L-lysine <=> a [glycine-cleavage complex H protein] N6-aminomethyldihydrolipoyl-L-lysine + CO(2)  (intracellular)
   Genes: MetaCyc_GH7Q_3808_MONOMER

605. MNXR24112_i, EC 1.2.4.1
   H(+) + pyruvate + a [pyruvate dehydrogenase E2 protein] N6-lipoyl-L-lysine <=> CO(2) + a [pyruvate dehydrogenase E2 protein] N6-S-acetyldihydrolipoyl-L-lysine  (intracellular)
   Genes: MetaCyc_GH7Q_2258_MONOMER or MetaCyc_GH7Q_453_MONOMER or MetaCyc_GH7Q_2257_MONOMER

606. MNXR62612_i
   Thiamine diphosphate + a [pyruvate dehydrogenase E2 protein] N6-S-acetyldihydrolipoyl-L-lysine <=> a [pyruvate dehydrogenase E2 protein] N6-lipoyl-L-lysine + 2-Hydroxyethyl-ThPP  (intracellular)
   Genes: MetaCyc_GH7Q_2258_MONOMER or MetaCyc_GH7Q_453_MONOMER or MetaCyc_GH7Q_2257_MONOMER

607. 2-Acetolactate pyruvate-lyase (carboxylating), EC 2.2.1.6
   pyruvate + 2-Hydroxyethyl-ThPP <=> H(+) + 2-acetyllactate + Thiamine diphosphate  (intracellular)
   Genes: Ssed_0871 or Ssed_2666 or Ssed_2667 or Ssed_4164 or Ssed_4165

608. MNXR57101_i, EC 2.7.6.2
   H(+) + AMP + Thiamine diphosphate <=> ATP + thiamine(1+)  (intracellular)

609. MNXR5103_i, EC 2.7.1.89
   H(+) + thiamine(1+) monophosphate(2-) + ADP <=> ATP + thiamine(1+)  (intracellular)

610. MNXR5047_i, EC 3.1.3.2
   H2O + thiamine(1+) monophosphate(2-) <=> thiamine(1+) + phosphate  (intracellular)
   Genes: MetaCyc_GH7Q_2399_MONOMER

611. MNXR63219_i
   H(+) + a 2(R)-hydroperoxy fatty acid <=> CO(2) + H2O + fatty aldehyde  (intracellular)

612. MNXR32575_i, EC 4.2.1.75
   H2O + uroporphyrinogen III(8-) <=> hydroxymethylbilane  (intracellular)
   Genes: MetaCyc_GH7Q_4269_MONOMER

613. MNXR37222_i, EC 2.5.1.61
   4 H(+) + H2O + 4 porphobilinogen(1-) <=> 4 H(+) + 4 NH4(+) + hydroxymethylbilane  (intracellular)
   Genes: MetaCyc_GH7Q_4268_MONOMER

614. RXN-14033
   alpha-aminobutyric acid + H2O <=> 2-oxobutanoate + NH4(+) + 2 H(+)  (intracellular)
   Genes: MetaCyc_GH7Q_1605_MONOMER

615. MNXR24226_i
   H(+) + NH4(+) <=> NH4(+)  (intracellular)

616. MNXR24220_i, EC 1.7.2.2
   7 H(+) + nitrite + 6 a reduced cytochrome c552 <=> 6 an oxidized cytochrome c552 + NH4(+) + 2 H2O  (intracellular)
   Genes: MetaCyc_GH7Q_539_MONOMER

617. MNXR63351_i
   2 H(+) + H2O + dioxygen + 4-Imidazolone-5-propanoate <=> NH4(+) + formate + 4-oxoglutaramate  (intracellular)

618. MNXR37985_i
   H2O + 4-deoxy-4-formamido-α-L-arabinopyranosyl ditrans,octacis-undecaprenyl phosphate <=> 4-amino-4-deoxy-alpha-L-arabinopyranosyl ditrans,octacis-undecaprenyl phosphate + formate  (intracellular)

619. MNXR63857_i, EC 2.4.2.43
   2 4-amino-4-deoxy-alpha-L-arabinopyranosyl ditrans,octacis-undecaprenyl phosphate + Kdo2-lipid A(6-) <=> (beta-L-Ara4N)2-(KDO)2-lipid A(2-) + 2 ditrans,octacis-undecaprenyl phosphate  (intracellular)
   Genes: MetaCyc_GH7Q_947_MONOMER

620. MNXR63867_i, EC 2.7.8.30
   UDP + 4-deoxy-4-formamido-α-L-arabinopyranosyl ditrans,octacis-undecaprenyl phosphate <=> UDP-4-deoxy-4-formamido-beta-L-arabinose + ditrans,octacis-undecaprenyl phosphate  (intracellular)
   Genes: MetaCyc_GH7Q_950_MONOMER

621. MNXR22864_i
   H2O + formyl-isoglutamine <=> formate + L-isoglutamine  (intracellular)

622. MNXR62931_i, EC 1.4.3.19
   H(+) + 2-iminoacetate + H2O <=> NH4(+) + glyoxylate  (intracellular)

623. MNXR3074_i, EC 4.1.3.1
   D-threo-isocitrate(3-) <=> succinate(2-) + glyoxylate  (intracellular)
   Genes: MetaCyc_GH7Q_1458_MONOMER or MetaCyc_GH7Q_2442_MONOMER

624. MNXR62144_i, EC 2.8.3.6
   succinate(2-) + 4-methyl-3-oxoadipyl-CoA <=> 4-methyl-3-oxoadipate + succinyl-CoA  (intracellular)
   Genes: MetaCyc_GH7Q_3842_MONOMER

625. MNXR61631_i, EC 2.8.3.6
   3-oxoadipate + succinyl-CoA <=> 3-oxoadipyl-CoA(5-) + succinate(2-)  (intracellular)
   Genes: MetaCyc_GH7Q_3842_MONOMER

626. MNXR64188_i, EC 6.2.1.4
   H(+) + CoA + succinate(2-) + GTP <=> GDP(2-) + phosphate + succinyl-CoA  (intracellular)
   Genes: MetaCyc_GH7Q_2909_MONOMER

627. MNXR64187_i, EC 6.2.1.5
   ADP + phosphate + succinyl-CoA <=> CoA + succinate(2-) + ATP  (intracellular)
   Genes: MetaCyc_GH7Q_2909_MONOMER or MetaCyc_GH7Q_2910_MONOMER

628. MNXR55552_i, EC 2.7.6.5
   H(+) + guanosine 3',5'-bis(diphosphate) + AMP <=> ATP + GDP(2-)  (intracellular)
   Genes: MetaCyc_GH7Q_343_MONOMER or MetaCyc_GH7Q_1317_MONOMER

629. MNXR63988_i, EC 1.17.4.-
   H2O + dGDP + an oxidized NrdH glutaredoxin-like protein <=> GDP(2-) + a reduced NrdH glutaredoxin-like protein  (intracellular)

630. MNXR63987_i, EC 1.17.4.-
   H2O + dADP + an oxidized NrdH glutaredoxin-like protein <=> ADP + a reduced NrdH glutaredoxin-like protein  (intracellular)

631. MNXR62119_i, EC 1.17.4.-
   CDP + an oxidized NrdH glutaredoxin-like protein <=> H2O + dCDP + a reduced NrdH glutaredoxin-like protein  (intracellular)

632. MNXR63986_i, EC 1.17.4.-
   UDP + a reduced NrdH glutaredoxin-like protein <=> H2O + dUDP + an oxidized NrdH glutaredoxin-like protein  (intracellular)

633. Itaconate:CoA ligase (GDP-forming), EC 6.2.1.4
   H(+) + CoA + itaconate(2-) + GTP <=> itaconyl-CoA(5-) + GDP(2-) + phosphate  (intracellular)
   Genes: MetaCyc_GH7Q_2909_MONOMER

634. MNXR62085_i, EC 2.4.2.29
   H(+) + queuine + a guanine34 in tRNA <=> guanine + queuosine at position 34 of a tRNA  (intracellular)
   Genes: MetaCyc_GH7Q_2990_MONOMER

635. MNXR49556_i
   an epoxyqueuosine34 in tRNA <=> queuosine at position 34 of a tRNA  (intracellular)
   Genes: MetaCyc_GH7Q_3659_MONOMER

636. MNXR21687_i, EC 2.4.2.1
   5'-deoxy-5'-fluoroadenosine + phosphate <=> 5-fluoro-5-deoxy-D-ribose-1-phosphate + adenine  (intracellular)
   Genes: MetaCyc_GH7Q_1988_MONOMER or MetaCyc_GH7Q_2059_MONOMER or MetaCyc_GH7Q_3389_MONOMER or MetaCyc_GH7Q_3493_MONOMER or MetaCyc_GH7Q_3745_MONOMER or MetaCyc_GH7Q_3814_MONOMER or MetaCyc_GH7Q_3815_MONOMER

637. MNXR21667_i, EC 2.4.2.1
   5'-chloro-5'-deoxyadenosine + phosphate <=> 5-chloro-5-deoxyribose 1-phosphate + adenine  (intracellular)
   Genes: MetaCyc_GH7Q_1988_MONOMER or MetaCyc_GH7Q_2059_MONOMER or MetaCyc_GH7Q_3389_MONOMER or MetaCyc_GH7Q_3493_MONOMER or MetaCyc_GH7Q_3745_MONOMER or MetaCyc_GH7Q_3814_MONOMER or MetaCyc_GH7Q_3815_MONOMER

638. MNXR24028_i, EC 1.20.4.1
   H2O + arsenite(1-) + an oxidized glutaredoxin <=> a reduced glutaredoxin + arsenate(2-)  (intracellular)
   Genes: MetaCyc_GH7Q_2527_MONOMER

639. MNXR20655_i, EC 1.8.4.-
   2 glutathione + an oxidized glutaredoxin <=> glutathione disulfide(2-) + a reduced glutaredoxin  (intracellular)

640. MNXR62674_i, EC 1.8.4.9
   3 H(+) + selenous acid + AMP + glutathione disulfide(2-) <=> 2 H(+) + adenosine 5'-phosphoselenate + 2 glutathione  (intracellular)

641. S-(2-Hydroxyacyl)glutathione hydrolase, EC 3.1.2.6
   H2O + S-(2-hydroxyacyl)glutathione <=> glutathione + 2-hydroxy carboxylate  (intracellular)
   Genes: MetaCyc_GH7Q_2051_MONOMER

642. MNXR23659_i, EC 2.3.2.2
   hypoglycin A + glutathione <=> hypoglycin B + L-cysteinylglycine  (intracellular)
   Genes: MetaCyc_GH7Q_973_MONOMER or MetaCyc_GH7Q_2787_MONOMER

643. MNXR63158_i, EC 2.5.1.18
   glutathione + 4-hydroxynon-2-enal <=> 4-hydroxy-2-nonenal-glutathione conjugate  (intracellular)
   Genes: MetaCyc_GH7Q_3410_MONOMER or MetaCyc_GH7Q_3887_MONOMER

644. MNXR20437_i, EC 2.5.1.18
   glutathione + RX <=> HX + a glutathione-toxin conjugate  (intracellular)
   Genes: MetaCyc_GH7Q_3410_MONOMER or MetaCyc_GH7Q_3887_MONOMER

645. MNXR61974_i, EC 2.5.1.18
   H(+) + 2,4-dinitrophenyl-S-glutathione + Cl(-) <=> 1-chloro-2,4-dinitrobenzene + glutathione  (intracellular)
   Genes: MetaCyc_GH7Q_3410_MONOMER or MetaCyc_GH7Q_3887_MONOMER

646. MNXR62701_i
   H(+) + NADPH + selenodiglutathione(2-) <=> H(+) + NADP(+) + glutathione + glutathioselenol(1-)  (intracellular)

647. MNXR62703_i
   H(+) + NADPH + glutathioselenol(1-) <=> NADP(+) + glutathione + hydrogen selenide  (intracellular)

648. RXN-14023
   glycolaldehyde + H(+) + NADPH <=> ethylene glycol + NADP(+)  (intracellular)
   Genes: MetaCyc_GH7Q_272_MONOMER or MetaCyc_GH7Q_1070_MONOMER or MetaCyc_GH7Q_1807_MONOMER

649. MNXR37828_i, EC 1.14.13.-
   3 H(+) + NADP(+) + divinyl protochlorophyllide a <=> NADPH + 131-oxo-magnesium-protoporphyrin IX 13-monomethyl ester  (intracellular)

650. MNXR37827_i, EC 1.14.13.-
   3 H(+) + NADP(+) + 131-oxo-magnesium-protoporphyrin IX 13-monomethyl ester <=> NADPH + 131-hydroxy-magnesium-protoporphyrin IX 13-monomethyl ester  (intracellular)

651. MNXR52397_i, EC 1.14.13.-
   H2O + NADPH + magnesium-protoporphyrin IX 13-monomethyl ester <=> 3 H(+) + NADP(+) + 131-hydroxy-magnesium-protoporphyrin IX 13-monomethyl ester  (intracellular)

652. MNXR63284_i, EC 1.1.1.36
   H(+) + NADPH + acetoacetyl-CoA <=> (R)-3-hydroxybutanoyl-CoA(4-) + NADP(+)  (intracellular)
   Genes: MetaCyc_GH7Q_3667_MONOMER

653. O3-Acetyl-L-serine acetate-lyase (adding hydrogen sulfide), EC 2.5.1.47
   2 H(+) + acetate + L-selenocysteine zwitterion <=> H(+) + O-acetyl-L-serine zwitterion + hydrogen selenide  (intracellular)
   Genes: MetaCyc_GH7Q_697_MONOMER or MetaCyc_GH7Q_1768_MONOMER

654. MNXR24137_i, EC 3.2.2.27
   uracil + an AP(apurinic or apyrimidinic) site created by glycosylic bond cleavage <=> a DNA with uracil  (intracellular)
   Genes: MetaCyc_GH7Q_3821_MONOMER

655. MNXR22349_i
   NADH(2-) + H2O <=> (6R)-6beta-hydroxy-1,4,5,6-tetrahydronicotinamide adenine dinucleotide  (intracellular)

656. MNXR22348_i
   NADH(2-) + H2O <=> (6S)-6beta-hydroxy-1,4,5,6-tetrahydronicotinamide adenine dinucleotide  (intracellular)

657. MNXR61623_i, EC 2.8.3.9
   acetoacetate + butanoyl-CoA <=> butyrate + acetoacetyl-CoA  (intracellular)
   Genes: MetaCyc_GH7Q_1495_MONOMER

658. MNXR10776_i, EC 3.1.1.13, 3.1.1.2, 3.1.1.3
   H(+) + butyrate + 1,2-dibutyrin <=> tributyrin + H2O  (intracellular)
   Genes: MetaCyc_GH7Q_86_MONOMER or MetaCyc_GH7Q_3173_MONOMER

659. MNXR22505_i, EC 4.3.2.1
   L-canavanine + fumarate(2-) <=> canavaninosuccinate  (intracellular)
   Genes: MetaCyc_GH7Q_4412_MONOMER

660. MNXR19333_i, EC 1.13.12.16
   nitroethane + dioxygen <=> nitrite + acetaldehyde + MNXM9214_i  (intracellular)
   Genes: MetaCyc_GH7Q_3323_MONOMER

661. MNXR62049_i, EC 1.9.6.1
   nitrite + ferricytochrome <=> nitrate + ferrocytochrome  (intracellular)
   Genes: MetaCyc_GH7Q_2016_MONOMER or MetaCyc_GH7Q_2897_MONOMER or MetaCyc_GH7Q_3476_MONOMER